AGORA2 Ureaplasma urealyticum serovar 7 str ATCC 27819: Pentose phosphate pathway
Organism: Ureaplasma urealyticum serovar 7 str ATCC 27819
9 reactions and 10 genes.

- 2-deoxy-D-ribose 5-phosphate(2-) ⇌ Acetaldehyde + Glyceraldehyde 3-phosphate in the cytosol. 2-Deoxy-D-ribose-5-phosphate acetaldehyde-lyase (EC 4.1.2.4), encoded by UUR7_RS02645. MetaNetX MNXR50871.
- Glyceraldehyde 3-phosphate + Sedoheptulose 7-phosphate ⇌ D-Erythrose 4-phosphate + D-Fructose 6-phosphate in the cytosol. Transaldolase (EC 2.2.1.2), no gene assigned. KEGG R01827; MetaNetX MNXR104715.
- Sedoheptulose 1,7-bisphosphate ⇌ Dihydroxyacetone phosphate + D-Erythrose 4-phosphate in the cytosol. Sedoheptulose 1,7-bisphosphate D-glyceraldehyde-3-phosphate-lyase (EC 4.1.2.13), encoded by UUR7_RS02705. MetaNetX MNXR2186.
- D-Erythrose 4-phosphate + D-xylulose 5-phosphate(2-) ⇌ D-Fructose 6-phosphate + Glyceraldehyde 3-phosphate in the cytosol. Transketolase (EC 2.2.1.1), encoded by 519849.4.517_42.peg. KEGG R01830; MetaNetX MNXR104869.
- alpha-D-Ribose 5-phosphate + D-xylulose 5-phosphate(2-) ⇌ Glyceraldehyde 3-phosphate + Sedoheptulose 7-phosphate in the cytosol. Transketolase (EC 2.2.1.1), encoded by 519849.4.517_42.peg. MetaNetX MNXR104868.
- ATP + Sedoheptulose 7-phosphate → ADP + H+ + Sedoheptulose 1,7-bisphosphate in the cytosol. ATPSedoheptulose 7-phosphate 1-phosphotransferase (EC 2.7.1.11), encoded by (WP_004025669.1 or UUR7_RS01390) or UUR7_RS03215. MetaNetX MNXR4174.
- ATP + alpha-D-Ribose 5-phosphate ⇌ AMP + H+ + 5-Phospho-alpha-D-ribose 1-diphosphate in the cytosol. Phosphoribosylpyrophosphate Synthetase (EC 2.7.6.1), encoded by WP_004025552.1 or UUR7_RS01425. MetaNetX MNXR103215.
- alpha-D-Ribose 5-phosphate ⇌ D-ribulose 5-phosphate(2-) in the cytosol. Ribose-5-Phosphate Isomerase (EC 5.3.1.6), encoded by UUR7_RS02775. MetaNetX MNXR104084.
- D-ribulose 5-phosphate(2-) ⇌ D-xylulose 5-phosphate(2-) in the cytosol. Ribulose 5-Phosphate 3-Epimerase (EC 5.1.3.1), encoded by UUR7_RS00330. KEGG R01529; MetaNetX MNXR104083.

Genes: UUR7_RS02645, UUR7_RS02705, WP_004025669.1, UUR7_RS01390, UUR7_RS03215, WP_004025552.1, UUR7_RS01425, UUR7_RS00330, UUR7_RS02775, 519849.4.517_42.peg